Purine Nucleotides De Novo Biosynthesis (SMP0424922)

Organism: Haemophilus sputorum CCUG 13788
Category: Metabolite Pathway / Metabolic
Propagated by homology from SMP0000927

Summary:
The biosynthesis of purine nucleotides is a complex process that begins with a phosphoribosyl pyrophosphate. This compound interacts with water and L-glutamine through a amidophosphoribosyl transferase resulting in a pyrophosphate, L-glutamic acid and a 5-phosphoribosylamine. The latter compound proceeds to interact with a glycine through an ATP driven phosphoribosylamine-glycine ligase resulting in the addition of glycine to the compound. This reaction releases an ADP, a phosphate, a hydrogen ion and a N1-(5-phospho-β-D-ribosyl)glycinamide. The latter compound interacts with formic acid, through an ATP driven phosphoribosylglycinamide formyltransferase 2 resulting in a phosphate, an ADP, a hydrogen ion and a 5-phosphoribosyl-N-formylglycinamide. The latter compound interacts with L-glutamine, and water through an ATP-driven phosphoribosylformylglycinamide synthetase resulting in a release of a phosphate, an ADP, a hydrogen ion, a L-glutamic acid and a 2-(formamido)-N1-(5-phospho-D-ribosyl)acetamidine. The latter compound interacts with an ATP driven phosphoribosylformylglycinamide cyclo-ligase resulting in a release of ADP, a phosphate, a hydrogen ion and a 5-aminoimidazole ribonucleotide. The latter compound interacts with a hydrogen carbonate through an ATP driven N5-carboxyaminoimidazole ribonucleotide synthetase resulting in a release of a phosphate, an ADP, a hydrogen ion and a N5-carboxyaminoimidazole ribonucleotide.The latter compound then interacts with a N5-carboxyaminoimidazole ribonucleotide mutase resulting in a 5-amino-1-(5-phospho-D-ribosyl)imidazole-4-carboxylate. This compound interacts with an L-aspartic acid through an ATP driven phosphoribosylaminoimidazole-succinocarboxamide synthase resulting in a phosphate, an ADP, a hydrogen ion and a SAICAR. SAICAR interacts with an adenylosuccinate lyase resulting in a fumaric acid and an AICAR. AICAR interacts with a formyltetrahydrofolate through a AICAR transformylase / IMP cyclohydrolase resulting in a release of a tetrahydropterol mono-l-glutamate and a FAICAR. The latter compound, FAICAR, interacts in a reversible reaction through a AICAR transformylase / IMP cyclohydrolase resulting in a release of water and Inosinic acid. Inosinic acid can be metabolized to produce dGTP and dATP three different methods each. dGTP: Inosinic acid, water and NAD are processed by IMP dehydrogenase resulting in a release of NADH, a hydrogen ion and Xanthylic acid. Xanthylic acid interacts with L-glutamine, and water through an ATP driven GMP synthetase resulting in pyrophosphate, AMP, L-glutamic acid, a hydrogen ion and Guanosine monophosphate. The latter compound is the phosphorylated by reacting with an ATP driven guanylate kinase resulting in a release of ADP and a Gaunosine diphosphate. Guanosine diphosphate can be metabolized in three different ways: 1.-Guanosine diphosphate is phosphorylated by an ATP-driven nucleoside diphosphate kinase resulting in an ADP and a Guanosine triphosphate. This compound interacts with a reduced flavodoxin protein through a ribonucleoside-triphosphate reductase resulting in a oxidized flavodoxin a water moleculer and a dGTP 2.-Guanosine diphosphate interacts with a reduced NrdH glutaredoxin-like proteins through a ribonucleoside-diphosphate reductase 2 resulting in the release of an oxidized NrdH glutaredoxin-like protein, a water molecule and a dGDP. The dGDP is then phosphorylated by interacting with an ATP-driven nucleoside diphosphate kinase resulting in an ADP and dGTP. 3.-Guanosine diphosphate interacts with a reduced thioredoxin ribonucleoside diphosphate reductase 1 resulting in a release of a water molecule, an oxidized thioredoxin and a dGDP. The dGDP is then phosphorylated by interacting with an ATP-driven nucleoside diphosphate kinase resulting in an ADP and dGTP. dATP: Inosinic acid interacts with L-aspartic acid through an GTP driven adenylosuccinate synthase results in the release of GDP, a hydrogen ion, a phosphate and N(6)-(1,2-dicarboxyethyl)AMP. The latter compound is then cleaved by a adenylosuccinate lyase resulting in a fumaric acid and an Adenosine monophosphate. This compound is then phosphorylated by an adenylate kinase resulting in the release of ATP and an adenosine diphosphate. Adenosine diphosphate can be metabolized in three different ways: 1.-Adenosine diphosphate is involved in a reversible reaction by interacting with a hydrogen ion and a phosphate through a ATP synthase / thiamin triphosphate synthase resulting in a hydrogen ion, a water molecule and an Adenosine triphosphate. The adenosine triphosphate interacts with a reduced flavodoxin through a ribonucleoside-triphosphate reductase resulting in an oxidized flavodoxin, a water molecule and a dATP 2.- Adenosine diphosphate interacts with an reduced thioredoxin through a ribonucleoside diphosphate reductase 1 resulting in a release of a water molecule, a oxidized thioredoxin and a dADP. The dADP is then phosphorylated by a nucleoside diphosphate kinase resulting in the release of ADP and a dATP 3.- Adenosine diphosphate interacts with an reduced NrdH glutaredoxin-like protein through a ribonucleoside diphosphate reductase 2 resulting in a release of a water molecule, a oxidized glutaredoxin-like protein and a dADP. The dADP is then phosphorylated by a nucleoside diphosphate kinase resulting in the release of ADP and a dATP